A KEGG organism pathway
Organism: Aliivibrio fischeri ES114 (Prokaryotes > Bacteria > other Gammaproteobacteria > Aliivibrio)
The steps and any description are KEGG's general ones. This genome's genes are matched to them by orthology.

[Genes]
nth (VF_0929): DNA glycosylase and apyrimidinic (AP) lyase (endonuclease III) [K10773; EC 3.2.2.-, 4.2.99.18]
ung (VF_2113): uracil-DNA-glycosylase [K03648; EC 3.2.2.27]
mutY (VF_0422): adenine DNA glycosylase [K03575; EC 3.2.2.31]
mutM (VF_0130): formamidopyrimidine/5-formyluracil/5-hydroxymethyluracil DNA glycosylase [K10563; EC 3.2.2.23, 4.2.99.18]
tag (VF_A0815): 3-methyl-adenine DNA glycosylase I, constitutive [K01246; EC 3.2.2.20]
xthA (VF_1583): exonuclease III [K01142; EC 3.1.11.2]
nfo (VF_2114): endonuclease IV with intrinsic 3'-5' exonuclease activity [K01151; EC 3.1.21.2]
polA (VF_0074): fused DNA polymerase I 5'->3' exonuclease/3'->5' polymerase/3'->5' exonuclease [K02335; EC 2.7.7.7]
recJ (VF_0450): ssDNA exonuclease, 5' --> 3'-specific [K07462; EC 3.1.-.-]
ligA (VF_1890): DNA ligase, NAD(+)-dependent [K01972; EC 6.5.1.2]

The pathway described above: Base excision repair - Aliivibrio fischeri ES114
KEGG pathway vfi03410
Class: Genetic Information Processing > Replication and repair
